L-cysteine biosynthesis I in an organism or community that the file does not name
Subsystem of GCA_009680455.1 (dienerlab/2026_strain_course), a genome-scale metabolic model of an organism or community that the file does not name. It holds 5 reactions and 5 genes.

- H2S + O-Acetyl-L-serine => Acetate + L-Cysteine in the cytosol. O3-acetyl-L-serine:hydrogen-sulfide 2-amino-2-carboxyethyltransferase (EC 2.5.1.47), encoded by WKRD01000001_1_357 or WKRD01000002_1_103.
- O-Acetyl-L-serine + H2S2O3 <=> H+ + Acetate + S-sulfocysteine in the cytosol. O3-Acetyl-L-serine acetate-lyase (adding hydrogen sulfide) (EC 2.5.1.47), encoded by WKRD01000001_1_357 or WKRD01000002_1_103.
- O-Acetyl-L-serine + Selenide <=> H+ + Acetate + L-Selenocysteine in the cytosol. cysteine synthase (Selenide) (EC 2.5.1.47), encoded by WKRD01000001_1_357 or WKRD01000002_1_103.
- O-Acetyl-L-serine + Selenide => H+ + Acetate + Selenocysteine in the cytosol. O3-Acetyl-L-serine acetate-lyase (adding hydrogen sulfide) (EC 2.5.1.47), encoded by WKRD01000001_1_357 or WKRD01000002_1_103.
- O-Acetyl-L-serine + H2S2O3 + trdrd => H+ + Acetate + L-Cysteine + Sulfite + trdox in the cytosol. O3-acetyl-L-serine:thiosulfate 2-amino-2-carboxyethyltransferase (reducing, L-cysteine-forming) (EC 2.5.1.49), encoded by WKRD01000001_1_357 or WKRD01000002_1_103 or WKRD01000003_1_316 or WKRD01000003_1_61 or WKRD01000010_1_42.

Genes: WKRD01000001_1_357, WKRD01000002_1_103, WKRD01000003_1_316, WKRD01000003_1_61, WKRD01000010_1_42